Cell wall biosynthesis in Gemella sanguinis ATCC700632
Subsystem of AGORA 1.03 Gemella sanguinis ATCC700632, a genome-scale metabolic model of Gemella sanguinis ATCC700632. It holds 63 reactions and 25 genes.

- CMP + 2 proton + Plasmenylethanolamine <-> 1-Alkenyl-2-acylglycerol + CDP-ethanolamine(1-) in the cytosol. R07384, encoded by g.241224.CDS.1579.
- N-Acetyl-beta-D-mannosaminyl-1,4-N-acetyl-D- glucosaminyldiphosphoundecaprenol + 45 CDPglycerol <-> 45 CMP + 45 proton + Prenol-45n teichoic acid in the cytosol. CDP-glycerol polyglycerophosphate glycerophosphotransferase, encoded by unknown gene.
- 45 D-alanine + 45 ATP + Prenol-45n teichoic acid -> 45 AMP + 45 Water + 45 Diphosphate + Prenol-45n teichoic acid-alanine substituted in the cytosol. D-alanine-polyphosphoribitol ligase, encoded by g.241224.CDS.1633 and g.241224.CDS.1220 and g.241224.CDS.1112 and g.241224.CDS.1126.
- Peptidoglycan polymer (n-1 subunits) + Prenol-45n teichoic acid-alanine substituted <-> glycerol teichoic acid (n=45), linked, D-ala substituted + Undecaprenyl phosphate in the cytosol. Teichoic acid D-alanine substituted export, encoded by unknown gene.
- UDP-N-acetyl-alpha-D-glucosamine(2-) + Undecaprenyl phosphate -> UMP + Undecaprenyl diphospho N-acetyl-glucosamine in the cytosol. UDP-N-acetylglucosamine:undecaprenylphosphate N-acetylglucosamine -1-phosphate transferase, encoded by unknown gene.
- Water + 30 UDP-N-acetyl-D-galactosamine(2-) + 30 UDPglucose <-> minor teichoic acid (acetylgalactosamine glucose phosphate, n=30) + 30 UDP + 30 UMP in the cytosol. Minor teichoic acid synthesis (n=30), encoded by unknown gene.
- UDP-N-acetylmuramoyl-L-alanyl-gamma-D-glutamyl-L-lysyl-D-alanyl-D-alanine + Undecaprenyl phosphate -> Undecaprenyl-diphospho-N-acetylmuramoyl-L-alanyl-gamma-D-glutamyl-L-lysyl-D-alanyl-D-alanine + UMP in the cytosol. phospho-N-acetylmuramoyl-pentapeptide-transferase (gamma-glutamate) (EC 2.7.8.13), encoded by g.241224.CDS.1579.
- Undecaprenyl-diphospho-N-acetylmuramoyl-L-alanyl-gamma-D-glutamyl-L-lysyl-D-alanyl-D-alanine + UDP-N-acetyl-alpha-D-glucosamine(2-) -> proton + Undecaprenyl-diphospho-N-acetylmuramoyl-(N-acetylglucosamine)-L-alanyl-gamma-D-glutamyl-L-lysyl-D-alanyl-D-alanine + UDP in the cytosol. UDP-N-acetylglucosamine-N-acetylmuramyl-(pentapeptide)pyrophosphoryl-undecaprenol N-acetylglucosamine transferase (EC 2.4.1.227), encoded by g.241224.CDS.676.
- ATP + Ammonium + Undecaprenyl-diphospho-N-acetylmuramoyl-(N-acetylglucosamine)-L-alanyl-gamma-D-glutamyl-L-lysyl-D-alanyl-D-alanine -> ADP + proton + hydrogenphosphate + Undecaprenyl-diphospho-N-acetylmuramoyl-(N-acetylglucosamine)-L-alanyl-D-isoglutaminyl-L-lysyl-D-alanyl-D-alanine in the cytosol. glutamine synthetase (uaaGgla) (EC 6.3.1.2, 6.3.5.-), encoded by g.241224.CDS.876.
- Undecaprenyl phosphate + UDP-N-acetylmuramoyl-L-alanyl-D-glutamyl-meso-2,6-diaminopimeloyl-D-alanyl-D-alanine -> Undecaprenyl-diphospho-N-acetylmuramoyl-L-alanyl-D-glutamyl-meso-2,6-diaminopimeloyl-D-alanyl-D-alanine + UMP in the cytosol. phospho-N-acetylmuramoyl-pentapeptide-transferase (meso-2,6-diaminopimelate) (EC 2.7.8.13), encoded by g.241224.CDS.1579.
- UDP-N-acetyl-alpha-D-glucosamine(2-) + Undecaprenyl-diphospho-N-acetylmuramoyl-L-alanyl-D-glutamyl-meso-2,6-diaminopimeloyl-D-alanyl-D-alanine -> proton + Undecaprenyl-diphospho-N-acetylmuramoyl-(N-acetylglucosamine)-L-ala-D-glu-meso-2,6-diaminopimeloyl-D-ala-D-ala + UDP in the cytosol. UDP-N-acetylglucosamine-N-acetylmuramyl-(pentapeptide)pyrophosphoryl-undecaprenol N-acetylglucosamine transferase (EC 2.4.1.227), encoded by g.241224.CDS.676.
- ATP + Ammonium + Undecaprenyl-diphospho-N-acetylmuramoyl-(N-acetylglucosamine)-L-ala-D-glu-meso-2,6-diaminopimeloyl-D-ala-D-ala -> ADP + proton + hydrogenphosphate + Undecaprenyl-diphospho-N-acetylmuramoyl-(N-acetylglucosamine)-L-alanyl-D-glutaminyl-meso-2,6-diaminopimeloyl-D-alanyl-D-alanine in the cytosol. glutamine synthetase (uaagmda) (EC 6.3.1.2), encoded by g.241224.CDS.876.
- Peptidoglycan polymer (n-1 subunits) + proton + Undecaprenyl-diphospho-N-acetylmuramoyl-(N-acetylglucosamine)-L-ala-D-glu-meso-2,6-diaminopimeloyl-D-ala-D-ala -> Peptidoglycan polymer (n subunits) + carbon dioxide + Undecaprenyl diphosphate in the cytosol. Peptidoglycan subunit synthesis, encoded by g.241224.CDS.870 or g.241224.CDS.42 or g.241224.CDS.715 or g.241224.CDS.218.
- Water + Undecaprenyl diphosphate -> proton + hydrogenphosphate + Undecaprenyl phosphate in the cytosol. undecaprenyl-diphosphatase, encoded by unknown gene.
- Peptidoglycan polymer (n-1 subunits) + Prenol-45n teichoic acid-glucose substituted <-> glycerol teichoic acid (n=45), linked, glucose substituted + Undecaprenyl phosphate in the cytosol. Teichoic acid glucose substituted export, encoded by unknown gene.
- Peptidoglycan polymer (n-1 subunits) + Prenol-45n teichoic acid <-> glycerol teichoic acid (n=45), linked, unsubstituted + Undecaprenyl phosphate in the cytosol. Teichoic acid unsubstituted export, encoded by unknown gene.
- Prenol-45n teichoic acid + 45 UDPglucose <-> 45 proton + Prenol-45n teichoic acid-glucose substituted + 45 UDP in the cytosol. Polyglycerol-phosphate alpha-glucosyltransferase, encoded by unknown gene.
- Ethanolamine -> acetaldehyde + Ammonium in the cytosol. Ethanolamine ammonia-lyase (EC 4.3.1.7), encoded by g.241224.CDS.1247.
- Acetyl-CoA + D-Glucosamine 1-phosphate -> N-Acetyl-D-glucosamine 1-phosphate + Coenzyme A + proton in the cytosol. glucosamine-1-phosphate N-acetyltransferase (EC 2.3.1.157, 2.3.1.4), encoded by g.241224.CDS.178 and g.241224.CDS.178.
- ATP + Ammonium + Undecaprenyl-diphospho-N-acetylmuramoyl-(N-acetylglucosamine)-L-alanyl-D-glutamyl-L-lysyl-D-alanyl-D-alanine -> ADP + proton + hydrogenphosphate + Undecaprenyl-diphospho-N-acetylmuramoyl-(N-acetylglucosamine)-L-alanyl-D-glutaminyl-L-lysyl-D-alanyl-D-alanine in the cytosol. glutamine synthetase (uaaAgld) (EC 6.3.1.2), encoded by g.241224.CDS.876.
- Glycerol 3-phosphate + fa6coa,Iso-C16:0 CoA Isohexadecanoyl-CoA <-> 1-hexadecanoyl-sn-glycerol 3-phosphate + Coenzyme A in the cytosol. Hexadecanoyl(palmitoyl)-glycerol-3-phosphate O-acyltransferase, encoded by (g.241224.CDS.67 or g.241224.CDS.184) and g.241224.CDS.302.
- 1,2-Diisoheptadecanoyl-sn-glycerol + UDPglucose <-> proton + Monoglucosyl-1,2 diisoheptadecanoylglycerol + UDP in the cytosol. isoheptadecanoyl-UDP-glucosyltransferase (monoglucosyl), encoded by g.241224.CDS.592.
- Monoglucosyl-1,2 diisoheptadecanoylglycerol + UDPglucose <-> Diglucosyl-1,2 diisoheptadecanoylglycerol + proton + UDP in the cytosol. isoheptadecanoyl-UDP-glucosyltransferase (diglucosyl), encoded by g.241224.CDS.592.
- 24 CDPglycerol + Diglucosyl-1,2 diisoheptadecanoylglycerol <-> 24 CMP + 24 proton + Isoheptadecanoyllipoteichoic acid (n=24), linked, unsubstituted in the cytosol. isoheptadecanoyl-lipoteichoic acid synthesis (n=24), linked, unsubstituted, encoded by unknown gene.
- Isoheptadecanoyllipoteichoic acid (n=24), linked, unsubstituted + 24 UDPglucose <-> 24 proton + Isoheptadecanoyllipoteichoic acid (n=24), linked, glucose substituted + 24 UDP in the cytosol. Isoheptadecanoyl-lipoteichoic acid synthesis n=24 linked glucose substituted, encoded by unknown gene.
- 24 D-alanine + 24 ATP + Isoheptadecanoyllipoteichoic acid (n=24), linked, unsubstituted -> 24 AMP + 24 Water + Isoheptadecanoyllipoteichoic acid (n=24), linked, D-alanine substituted + 24 Diphosphate in the cytosol. Isoheptadecanoyl-lipoteichoic acid synthesis n=24 unlinked D-alanine substituted, encoded by g.241224.CDS.1112.
- Isoheptadecanoyllipoteichoic acid (n=24), linked, unsubstituted + 24 UDP-N-acetyl-alpha-D-glucosamine(2-) <-> 24 proton + Isoheptadecanoyllipoteichoic acid (n=24), linked, N-acetyl-D-glucosamine + 24 UDP in the cytosol. isoheptadecanoyl-lipoteichoic acid synthesis (n=24), linked, N-acetylglucosamine substituted, encoded by unknown gene.
- 1,2-Diisopentadecanoyl-sn-glycerol + UDPglucose <-> proton + Monoglucosyl-1,2 diisopentadecanoylglycerol + UDP in the cytosol. isopentadecanoyl-UDP-glucosyltransferase (monoglucosyl), encoded by g.241224.CDS.592.
- Monoglucosyl-1,2 diisopentadecanoylglycerol + UDPglucose <-> Diglucosyl-1,2 diisopentadecanoylglycerol + proton + UDP in the cytosol. isopentadecanoyl-UDP-glucosyltransferase (diglucosyl), encoded by g.241224.CDS.592.
- 1,2-Diisotetradecanoyl-sn-glycerol + UDPglucose <-> proton + Monoglucosyl-1,2 diisotetradecanoylglycerol + UDP in the cytosol. isotetradecanoyl-UDP-glucosyltransferase (monoglucosyl), encoded by g.241224.CDS.592.
- Monoglucosyl-1,2 diisotetradecanoylglycerol + UDPglucose <-> Diglucosyl-1,2 diisotetradecanoylglycerol + proton + UDP in the cytosol. isotetradecanoyl-UDP-glucosyltransferase (diglucosyl), encoded by g.241224.CDS.592.
- 1,2-Diisohexadecanoyl-sn-glycerol + UDPglucose <-> proton + Monoglucosyl-1,2 diisohexadecanoylglycerol + UDP in the cytosol. isohexadecanoyl-UDP-glucosyltransferase (monoglucosyl), encoded by g.241224.CDS.592.
- Monoglucosyl-1,2 diisohexadecanoylglycerol + UDPglucose <-> Diglucosyl-1,2 diisohexadecanoylglycerol + proton + UDP in the cytosol. isohexadecanoyl-UDP-glucosyltransferase (diglucosyl), encoded by g.241224.CDS.592.
- 1,2-Diacyl-sn-glycerol (ditetradecanoyl, n-C14:0) + UDPglucose <-> proton + Monoglucosyl-1,2 dimyristoylglycerol + UDP in the cytosol. Myristoyl-UDP-glucosyltransferase monoglucosyl, encoded by g.241224.CDS.592.
- Monoglucosyl-1,2 dimyristoylglycerol + UDPglucose <-> Diglucosyl-1,2 dimyristoylglycerol + proton + UDP in the cytosol. Myristoyl-UDP-glucosyltransferase diglucosyl, encoded by g.241224.CDS.592.
- D-Glucosamine 1-phosphate <-> D-Glucosamine 6-phosphate in the cytosol. phosphoglucosamine mutase (EC 5.4.2.10), encoded by g.241224.CDS.356.
- 1,2-Diacyl-sn-glycerol (dihexadecanoyl, n-C16:0) + UDPglucose <-> proton + Monoglucosyl-1,2 dipalmitoylglycerol + UDP in the cytosol. Palmitoyl-UDP-glucosyltransferase monoglucosyl, encoded by g.241224.CDS.592.
- Monoglucosyl-1,2 dipalmitoylglycerol + UDPglucose <-> Diglucosyl-1,2 dipalmitoylglycerol + proton + UDP in the cytosol. Palmitoyl-UDP-glucosyltransferase diglucosyl, encoded by g.241224.CDS.592.
- Glycerol 3-phosphate + Stearoyl-CoA (n-C18:0CoA) -> 1-octadecanoyl-sn-glycerol 3-phosphate + Coenzyme A in the cytosol. Stearoyl-glycerol-3-phosphate O-acyltransferase, encoded by g.241224.CDS.302 and (g.241224.CDS.184 or g.241224.CDS.67).
- 1,2-Diacyl-sn-glycerol (dioctadecanoyl, n-C18:0) + UDPglucose -> proton + Monoglucosyl-1,2 distearoylglycerol + UDP in the cytosol. Stearoyl-UDP-glucosyltransferase monoglucosyl, encoded by g.241224.CDS.592.
- Monoglucosyl-1,2 distearoylglycerol + UDPglucose -> Diglucosyl-1,2 distearoylglycerol + proton + UDP in the cytosol. Stearoyl-UDP-glucosyltransferase diglucosyl, encoded by g.241224.CDS.592.
- 24 CDPglycerol + Diglucosyl-1,2 distearoylglycerol <-> 24 CMP + 24 proton + Stearoyllipoteichoic acid (n=24), linked, unsubstituted in the cytosol. stearoyl-lipoteichoic acid synthesis (n=24), linked, unsubstituted, encoded by unknown gene.
- Stearoyllipoteichoic acid (n=24), linked, unsubstituted + 24 UDPglucose <-> 24 proton + Stearoyllipoteichoic acid (n=24), linked, glucose substituted + 24 UDP in the cytosol. Stearoyl-lipoteichoic acsd synthesis n=24 linked glucose substituted, encoded by unknown gene.
- 24 D-alanine + 24 ATP + Stearoyllipoteichoic acid (n=24), linked, unsubstituted -> 24 AMP + 24 Water + 24 Diphosphate + Stearoyllipoteichoic acid (n=24), linked, D-alanine substituted in the cytosol. Stearoyl-lipoteichoic acid synthesis n=24 unlinked D-alanine substituted, encoded by g.241224.CDS.1112.
- Stearoyllipoteichoic acid (n=24), linked, unsubstituted + 24 UDP-N-acetyl-alpha-D-glucosamine(2-) <-> 24 proton + Stearoyllipoteichoic acid (n=24), linked, N-acetyl-D-glucosamine + 24 UDP in the cytosol. stearoyl-lipoteichoic acid synthesis (n=24), linked, N-acetylglucosamine substituted, encoded by unknown gene.
- Glycerol 3-phosphate + Tetradecanoyl-CoA (n-C14:0CoA) <-> 1-tetradecanoyl-sn-glycerol 3-phosphate + Coenzyme A in the cytosol. Tetradecanoyl-CoA(myristoyl)-glycerol-3-phosphate O-acyltransferase, encoded by (g.241224.CDS.184 or g.241224.CDS.67) and g.241224.CDS.302.
- 24 CDPglycerol + Diglucosyl-1,2 dianteisoheptadecanoylglycerol <-> Anteisoheptadecanoyllipoteichoic acid (n=24), linked, unsubstituted + 24 CMP + 24 proton in the cytosol. anteisoheptadecanoyl-lipoteichoic acid synthesis (n=24), linked, unsubstituted, encoded by unknown gene.
- Anteisoheptadecanoyllipoteichoic acid (n=24), linked, unsubstituted + 24 UDPglucose <-> Anteisoheptadecanoyllipoteichoic acid (n=24), linked, glucose substituted + 24 proton + 24 UDP in the cytosol. Anteisoheptadecanoyl-lipoteichoic acid synthesis n=24 linked glucose substituted, encoded by unknown gene.
- Anteisoheptadecanoyllipoteichoic acid (n=24), linked, unsubstituted + 24 D-alanine + 24 ATP -> Anteisoheptadecanoyllipoteichoic acid (n=24), linked, D-alanine substituted + 24 AMP + 24 Water + 24 Diphosphate in the cytosol. Anteisoheptadecanoyl-lipoteichoic acid synthesis n=24 unlinked D-alanine substituted, encoded by g.241224.CDS.1112.
- Anteisoheptadecanoyllipoteichoic acid (n=24), linked, unsubstituted + 24 UDP-N-acetyl-alpha-D-glucosamine(2-) <-> Anteisoheptadecanoyllipoteichoic acid (n=24), linked, N-acetyl-D-glucosamine + 24 proton + 24 UDP in the cytosol. anteisoheptadecanoyl-lipoteichoic acid synthesis (n=24), linked, N-acetylglucosamine substituted, encoded by unknown gene.
- 24 D-alanine + 24 ATP + Myristoyllipoteichoic acid (n=24), linked, unsubstituted -> 24 AMP + 24 Water + Myristoyllipoteichoic acid (n=24), linked, D-alanine substituted + 24 Diphosphate in the cytosol. Myristoyl-lipoteichoic acid synthesis n=24 unlinked D-alanine substituted, encoded by g.241224.CDS.1112.
- 24 D-alanine + 24 ATP + Palmitoyllipoteichoic acid (n=24), linked, unsubstituted -> 24 AMP + 24 Water + Palmitoyllipoteichoic acid (n=24), linked, D-alanine substituted + 24 Diphosphate in the cytosol. Palmitoyl-lipoteichoic acid synthesis n=24 unlinked D-alanine substituted, encoded by g.241224.CDS.1112.
- Anteisopentadecanoyllipoteichoic acid (n=24), linked, unsubstituted + 24 D-alanine + 24 ATP -> Anteisopentadecanoyllipoteichoic acid (n=24), linked, D-alanine substituted + 24 AMP + 24 Water + 24 Diphosphate in the cytosol. Anteisopentadecanoyl-lipoteichoic acid synthesis n=24 unlinked D-alanine substituted, encoded by g.241224.CDS.1112.
- 24 D-alanine + 24 ATP + Isotetradecanoyllipoteichoic acid (n=24), linked, unsubstituted -> 24 AMP + 24 Water + Isotetradecanoyllipoteichoic acid (n=24), linked, D-alanine substituted + 24 Diphosphate in the cytosol. Isotetradecanoyl-lipoteichoic acid synthesis n=24 unlinked D-alanine substituted, encoded by g.241224.CDS.1112.
- 24 D-alanine + 24 ATP + Isopentadecanoyllipoteichoic acid (n=24), linked, unsubstituted -> 24 AMP + 24 Water + Isopentadecanoyllipoteichoic acid (n=24), linked, D-alanine substituted + 24 Diphosphate in the cytosol. Isopentadecanoyl-lipoteichoic acid synthesis n=24 unlinked D-alanine substituted, encoded by g.241224.CDS.1112.
- 24 D-alanine + 24 ATP + Isohexadecanoyllipoteichoic acid (n=24), linked, unsubstituted -> 24 AMP + 24 Water + Isohexadecanoyllipoteichoic acid (n=24), linked, D-alanine substituted + 24 Diphosphate in the cytosol. Isohexadecanoyl-lipoteichoic acid synthesis n=24 unlinked D-alanine substituted, encoded by g.241224.CDS.1112.
- proton + Nicotinamide adenine dinucleotide phosphate - reduced + UDP-N-acetyl-3-O-(1-carboxyvinyl)-D-glucosamine -> Nicotinamide adenine dinucleotide phosphate + UDP-N-acetylmuramate in the cytosol. UDP-N-acetylenolpyruvoylglucosamine reductase (EC 1.3.1.98), encoded by g.241224.CDS.125.
- L-alanine + ATP + UDP-N-acetylmuramate -> ADP + proton + hydrogenphosphate + UDP-N-acetylmuramoyl-L-alanine in the cytosol. UDP-N-acetylmuramoyl-L-alanine synthetase (EC 6.3.2.8), encoded by g.241224.CDS.767.
- ATP + D-Glutamate + UDP-N-acetylmuramoyl-L-alanine -> ADP + proton + hydrogenphosphate + UDP-N-acetylmuramoyl-L-alanyl-D-glutamate in the cytosol. UDP-N-acetylmuramoyl-L-alanyl-D-glutamate synthetase (EC 6.3.2.9), encoded by g.241224.CDS.1027.
- meso-2,6-Diaminoheptanedioate + ATP + UDP-N-acetylmuramoyl-L-alanyl-D-glutamate -> ADP + proton + hydrogenphosphate + UDP-N-acetylmuramoyl-L-alanyl-D-gamma-glutamyl-meso-2,6-diaminopimelate in the cytosol. UDP-N-acetylmuramoyl-L-alanyl-D-glutamyl-meso-2,6-diaminopimelate synthetase (EC 6.3.2.13), encoded by g.241224.CDS.1479.
- D-Alanyl-D-alanine + ATP + UDP-N-acetylmuramoyl-L-alanyl-D-gamma-glutamyl-meso-2,6-diaminopimelate -> ADP + proton + hydrogenphosphate + UDP-N-acetylmuramoyl-L-alanyl-D-glutamyl-meso-2,6-diaminopimeloyl-D-alanyl-D-alanine in the cytosol. UDP-N-acetylmuramoyl-L-alanyl-D-glutamyl-meso-2,6-diaminopimeloyl-D-alanyl-D-alanine synthetase (EC 6.3.2.10), encoded by g.241224.CDS.285.
- Farnesyl diphosphate + 8 Isopentenyl diphosphate -> 8 Diphosphate + Undecaprenyl diphosphate in the cytosol. Undecaprenyl diphosphate synthase (EC 2.5.1, 2.5.1.31, 2.5.1.), encoded by g.241224.CDS.862.
- 2-Octaprenyl-6-methoxy-1,4-benzoquinone + S-Adenosyl-L-methionine -> 2-Octaprenyl-3-methyl-6-methoxy-1,4-benzoquinone + S-Adenosyl-L-homocysteine + proton in the cytosol. URFGTT (EC 2.1.1.163, 2.1.1.201), encoded by g.241224.CDS.1268.

Genes: g.241224.CDS.1633, g.241224.CDS.1220, g.241224.CDS.1112, g.241224.CDS.1126, g.241224.CDS.1579, g.241224.CDS.1247, g.241224.CDS.178, g.241224.CDS.876, g.241224.CDS.67, g.241224.CDS.184, g.241224.CDS.302, g.241224.CDS.592, g.241224.CDS.870, g.241224.CDS.42, g.241224.CDS.715, g.241224.CDS.218, g.241224.CDS.356, g.241224.CDS.1479, g.241224.CDS.676, g.241224.CDS.1027, g.241224.CDS.767, g.241224.CDS.125, g.241224.CDS.862, g.241224.CDS.285, g.241224.CDS.1268